SRR9220024.asm1 (Gibbons-Lab/2021_microbiome_course_data): Transport of unknown mechanism
Organism: an organism or community that the file does not name
3 reactions and 1 gene.
The model file names no subsystems; reactions are grouped by the subsystem or pathway that their identifiers have in BiGG, VMH, KEGG or MetaCyc, so a group may be only a fragment of its pathway.

reaction | equation | compartment | EC | gene rule | PMID
BTNTe: Release of biotin across the basolatral membrane | Biotin [cytosol] ⇌ Biotin [extracellular space] | several | - | k141_6_37 | -
DH23t | 2,3-Dihydroxybenzoate [cytosol] + H+ [cytosol] → 2,3-dihydroxybenzoate [extracellular space] | several | - | - | -
IBTOLt | Isobutanol [cytosol] → Isobutanol [extracellular space] | several | - | - | -